EMBL GEMs Staphylococcus warneri SG1: Fatty Acid Degradation
Organism: Staphylococcus warneri SG1
3 reactions and 1 gene.
The model file names no subsystems; reactions are grouped by the subsystem or pathway that their identifiers have in BiGG, VMH, KEGG or MetaCyc, so a group may be only a fragment of its pathway.

- Crotonoyl-CoA + H+ + NADH -> Butanoyl-CoA + NAD+ in the cytosol. Acyl-CoA dehydrogenase (butanoyl-CoA) (EC 1.3.99.2), encoded by WP_015364781.1.
- H+ + Trans-Hex-2-enoyl-CoA + NADH -> Hexanoyl-CoA (n-C6:0CoA) + NAD+ in the cytosol. Acyl-CoA dehydrogenase (hexanoyl-CoA) (EC 1.3.1.44), encoded by WP_015364781.1.
- ATP + CoA + Tetradecanoate (n-C14:0) -> AMP + Diphosphate + Tetradecanoyl-CoA (n-C14:0CoA) in the cytosol. Fatty acid  CoA ligase  tetradecanoate, no gene assigned.